One subsystem of miBC2022_Anaerotardibacter_muris_CLA_AA_M13-draft (thh32/MiMiC2), a genome-scale metabolic model of an organism or community that the file does not name: 3 reactions and 1 gene.

1. ATP:choline phosphotransferase, EC 2.7.1.32
   ATP + Choline => H+ + ADP + Phosphocholine  (cytosol)
   Genes: NODE_2_length_297936_cov_54.711142_208954_207389
   KEGG R01021; MetaNetX MNXR96702

2. CTP:choline-phosphate cytidylyltransferase, EC 2.7.7.15
   CTP + Phosphocholine <=> PPi + CDPcholine  (cytosol)
   Genes: NODE_2_length_297936_cov_54.711142_208954_207389
   KEGG R01890; MetaNetX MNXR96686

3. CTP:choline-phosphate cytidylyltransferase, EC 2.7.7.15
   CTP + 2-Trimethylaminoethylphosphonate <=> PPi + CMP-2-trimethylaminoethylphosphonate  (cytosol)
   Genes: NODE_2_length_297936_cov_54.711142_208954_207389
   KEGG R02590; MetaNetX MNXR107600

Subsystem: type IV lipoteichoic acid biosynthesis (S. pneumoniae)